# Cardiolipin Biosynthesis CL(a-13:0/i-14:0/16:0/i-19:0) (PW522766)

Organism: Mus musculus
Category: Metabolic
Propagated by homology from PW396965

## Description
Cardiolipin (CL) is an important component of the inner mitochondrial membrane where it constitutes about 20% of the total lipid composition. It is essential for the optimal function of numerous enzymes that are involved in mitochondrial energy metabolism (Wikipedia). Cardiolipin biosynthesis occurs mainly in the mitochondria, but there also exists an alternative synthesis route for CDP-diacylglycerol that takes place in the endoplasmic reticulum. This second route may supplement this pathway. All membrane-localized enzymes are coloured dark green in the image. First, dihydroxyacetone phosphate (or glycerone phosphate) from glycolysis is used by the cytosolic enzyme glycerol-3-phosphate dehydrogenase [NAD(+)] to synthesize sn-glycerol 3-phosphate. Second, the mitochondrial outer membrane enzyme glycerol-3-phosphate acyltransferase esterifies an acyl-group to the sn-1 position of sn-glycerol 3-phosphate to form 1-acyl-sn-glycerol 3-phosphate (lysophosphatidic acid or LPA). Third, the enzyme 1-acyl-sn-glycerol-3-phosphate acyltransferase converts LPA into phosphatidic acid (PA or 1,2-diacyl-sn-glycerol 3-phosphate) by esterifying an acyl-group to the sn-2 position of the glycerol backbone. PA is then transferred to the inner mitochondrial membrane to continue cardiolipin synthesis. Fourth, magnesium-dependent phosphatidate cytidylyltransferase catalyzes the conversion of PA into CDP-diacylglycerol. Fifth, CDP-diacylglycerol--glycerol-3-phosphate 3-phosphatidyltransferase synthesizes phosphatidylglycerophosphate (PGP). Sixth, phosphatidylglycerophosphatase and protein-tyrosine phosphatase dephosphorylates PGP to form phosphatidylglycerol (PG). Last, cardiolipin synthase catalyzes the synthesis of cardiolipin by transferring a phosphatidyl group from a second CDP-diacylglycerol to PG. It requires a divalent metal cation cofactor.

## Reactions among these elements
1. Dihydroxyacetone phosphate + NADH => Glycerol 3-phosphate + NAD; catalysed by Glycerol-3-phosphate dehydrogenase [NAD(+)], cytoplasmic (Gpd1)
2. Anteisotridecanoyl-CoA + Glycerol 3-phosphate => Coenzyme A + LysoPA(a-13:0/0:0); catalysed by Glycerol-3-phosphate acyltransferase
3. LysoPA(a-13:0/0:0) + Isotetradecanoyl-CoA => PA(a-13:0/i-14:0) + Coenzyme A; catalysed by 1-Acyl-sn-glycerol-3-phosphate acyltransferase epsilon
4. Cytidine triphosphate + PA(a-13:0/i-14:0) => Pyrophosphate + CDP-DG(a-13:0/i-14:0); catalysed by Phosphatidate cytidylyltransferase 2
5. CDP-DG(a-13:0/i-14:0) + Glycerol 3-phosphate => PGP(a-13:0/i-14:0) + Cytidine monophosphate; catalysed by CDP-diacylglycerol--glycerol-3-phosphate 3-phosphatidyltransferase, mitochondrial

## Proteins
Glycerol-3-phosphate dehydrogenase [NAD(+)], cytoplasmic (Gpd1, P13707); Glycerol-3-phosphate dehydrogenase [NAD(+)], cytoplasmic (Gpd1, Q5DTS5); 1-Acyl-sn-glycerol-3-phosphate acyltransferase epsilon (Agpat5, Q9D1E8); 1-acyl-sn-glycerol-3-phosphate acyltransferase epsilon (Agpat5, Q8CGN6); Phosphatidate cytidylyltransferase 2 (Cds2, Q99L43); Phosphatidate cytidylyltransferase 2 (Cds2, Q6NSU1); CDP-diacylglycerol--glycerol-3-phosphate 3-phosphatidyltransferase, mitochondrial (Pgs1, Q8BHF7); CDP-diacylglycerol--glycerol-3-phosphate 3-phosphatidyltransferase, mitochondrial (Pgs1, Q8R4R7); Phosphatidylglycerophosphatase and protein-tyrosine phosphatase 1 (Ptpmt1, Q66GT5); Phosphatidylglycerophosphatase and protein-tyrosine phosphatase 1 (Ptpmt1, Q9D622); Glycerol-3-phosphate acyltransferase; Cardiolipin synthase

## Genes in the diagram
Gpam, Crls1

## Metabolites
Anteisotridecanoyl-CoA; CDP-DG(16:0/i-19:0); CDP-DG(a-13:0/i-14:0); Coenzyme A; Cytidine monophosphate; Cytidine triphosphate; Dihydroxyacetone phosphate; Glycerol 3-phosphate; Hydrogen Ion; Isotetradecanoyl-CoA; LysoPA(a-13:0/0:0); NAD; NADH; PA(a-13:0/i-14:0); PG(16:0/16:0); PGP(a-13:0/i-14:0); Phosphate; Pyrophosphate; Water